sucrose degradation V (sucrose alpha-glucosidase) in an organism or community that the file does not name
Subsystem of L_lactis_3A (DriesClose/Validation-PaRMMoSaHN), a genome-scale metabolic model of an organism or community that the file does not name. It holds 11 reactions and 4 genes.

- H2O + Sucrose => D-Glucose + D-Fructose in the cytosol. sucrose glucohydrolase (EC 3.2.1.26, 3.2.1.48), encoded by EABAIN_03515 or EABAIN_03845.
- ATP + D-Fructose => H+ + ADP + D-fructose-1-phosphate in the cytosol. ATP:D-fructose 1-phosphotransferase (EC 2.7.1.3), no gene assigned.
- D-fructose-1-phosphate <=> Glycerone-phosphate + D-Glyceraldehyde in the cytosol. D-Fructose 1-phosphate D-glyceraldehyde-3-phosphate-lyase (EC 4.1.2.13, 4.1.2.7), encoded by EABAIN_10665.
- Glyceraldehyde3-phosphate <=> Glycerone-phosphate in the cytosol. D-glyceraldehyde-3-phosphate aldose-ketose-isomerase (EC 5.3.1.1), encoded by EABAIN_06045.
- D-fructose-1,6-bisphosphate <=> Glycerone-phosphate + Glyceraldehyde3-phosphate in the cytosol. D-fructose-1,6-bisphosphate D-glyceraldehyde-3-phosphate-lyase (glycerone-phosphate-forming) (EC 4.1.2.13, 4.1.2.7), encoded by EABAIN_10665.
- Sedoheptulose 1,7-bisphosphate <=> D-Erythrose4-phosphate + Glycerone-phosphate in the cytosol. Sedoheptulose 1,7-bisphosphate D-glyceraldehyde-3-phosphate-lyase (EC 4.1.2.13, 4.1.2.7), encoded by EABAIN_10665.
- 1,6-di-O-phosphonato-beta-D-fructofuranose <=> Glycerone-phosphate + Glyceraldehyde3-phosphate in the cytosol. beta-D-fructose-1,6-bisphosphate D-glyceraldehyde-3-phosphate-lyase (glycerone-phosphate-forming) (EC 4.1.2.13, 4.1.2.7), encoded by EABAIN_10665.
- ATP + D-Glyceraldehyde => H+ + ADP + Glyceraldehyde3-phosphate in the cytosol. ATP:D-glyceraldehyde 3-phosphotransferase (EC 2.7.1.28), no gene assigned.
- ATP + Volemulose => ADP + Sedoheptulose 1-phosphate in the cytosol. ATP:sedoheptulose 1-phosphotransferase (EC 2.7.1.3), no gene assigned.
- H2O + Sucrose => ALPHA-D-GLUCOSE + FRUCTOSE in the cytosol. sucrose alpha-glucohydrolase (EC 3.2.1.26, 3.2.1.48), encoded by EABAIN_03515.
- ATP + beta-D-Sedoheptulose => ADP + Sedoheptulose 1-phosphate in the cytosol. ATP:sedoheptulose 1-phosphotransferase (EC 2.7.1.3), no gene assigned.

Genes: EABAIN_03515, EABAIN_03845, EABAIN_06045, EABAIN_10665